One subsystem of Serinicoccus-marinus (paromita98/RECONSTRUCTION-OF-GENOME-SCALE-METABOLIC-MODEL), a genome-scale metabolic model of Serinicoccus marinus: 6 reactions.

1. CTP:choline-phosphate cytidylyltransferase, EC 2.7.7.15
   CTP + Phosphocholine <-> PPi + CDPcholine  (cytosol)

2. CDP-choline:1,2-diacyl-sn-glycerol cholinephosphotransferase, EC 2.7.8.2, 2.7.8.16
   CDPcholine + 1,2-Diacyl-sn-glycerol -> H+ + CMP + Lecithin  (cytosol)

3. CDP-choline:1-alkyl-2-acetylglycerol cholinephosphotransferase, EC 2.7.8.2, 2.7.8.16
   CDPcholine + 1-Alkyl-2-acetyl-sn-glycerol <-> H+ + CMP + 2-Acetyl-1-alkyl-sn-glycero-3-phosphocholine  (cytosol)

4. rxn07266, EC 2.7.8.2, 2.7.8.16
   CDPcholine + 1-Alkyl-2-acylglycerol <-> H+ + CMP + 1-Radyl-2-acyl-sn-glycero-3-phosphocholine  (cytosol)

5. CTP:choline-phosphate cytidylyltransferase, EC 2.7.7.15
   CTP + 2-Trimethylaminoethylphosphonate <-> PPi + CMP-2-trimethylaminoethylphosphonate  (cytosol)

6. CMP-N-trimethyl-2-aminoethylphosphonate:1,2-diacylglycerol cholinephosphotransferase, EC 2.7.8.2, 2.7.8.16
   CMP-2-trimethylaminoethylphosphonate + 1,2-Diacyl-sn-glycerol <-> H+ + CMP + Diacylglyceryl-2-trimethylaminoethylphosphonate  (cytosol)

Subsystem: choline biosynthesis III